Path2Models BMID000000141310: Citrate cycle (TCA cycle)
Organism: Propionibacterium acnes (strain KPA171202 / DSM 16379)
24 reactions and 39 genes.
The model assigns no subsystems; reactions are grouped by the KEGG pathway of their KEGG reaction, so a group may be only a fragment of its pathway. Arrows are two-way because the pipeline did not curate directions.

- H(+) + oxalatosuccinate(3-) ⇌ CO(2) + 2-oxoglutarate in the intracellular. oxalosuccinate carboxy-lyase (2-oxoglutarate-forming) (EC 1.1.1.41, 1.1.1.42, 4.1.1.-), encoded by PPA1738 or MetaCyc_GHO9_1756_MONOMER.
- 2 H(+) + CO(2) + 2 reduced ferredoxin + succinyl-CoA(5-) ⇌ CoA + 2 oxidized ferredoxin + 2-oxoglutarate in the intracellular. 2-oxoglutarate:ferredoxin oxidoreductase (decarboxylating) (EC 1.2.7.3), encoded by PPA1904 or PPA1905 or PPA0693 or PPA1227 or PPA1261 or PPA1721.
- 2 H(+) + 2-oxoglutarate + Thiamine diphosphate ⇌ CO(2) + 3-Carboxy-1-hydroxypropyl-ThPP in the intracellular. R00621 (EC 1.2.4.2), encoded by PPA1261 or PPA0693 or PPA1227 or PPA1721 or PPA1904 or PPA1905.
- [Dihydrolipoyllysine-residue succinyltransferase] S-succinyldihydrolipoyllysine + Thiamine diphosphate ⇌ 3-Carboxy-1-hydroxypropyl-ThPP + Enzyme N6-(lipoyl)lysine in the intracellular. R03316 (EC 1.2.4.2), encoded by PPA1261 or PPA0693 or PPA1227 or PPA1721 or PPA1904 or PPA1905.
- H(+) + [Dihydrolipoyllysine-residue acetyltransferase] S-acetyldihydrolipoyllysine + Thiamine diphosphate ⇌ 2-Hydroxyethyl-ThPP + Enzyme N6-(lipoyl)lysine in the intracellular. R03270 (EC 1.2.4.1), encoded by PPA0989 or PPA2093 or PPA2094 or PPA1227 or PPA1721 or PPA2092.
- H(+) + H(+) + pyruvate + Thiamine diphosphate ⇌ CO(2) + 2-Hydroxyethyl-ThPP in the intracellular. pyruvate:thiamin diphosphate acetaldehydetransferase (decarboxylating) (EC 1.2.4.1, 2.2.1.6, 4.1.1.1), encoded by PPA0989 or PPA2093 or PPA2094 or PPA1373 or PPA1227 or PPA1721 or PPA2092 or MetaCyc_GHO9_1491_MONOMER or MetaCyc_GHO9_1000_MONOMER or MetaCyc_GHO9_2100_MONOMER or MetaCyc_GHO9_2101_MONOMER.
- H(+) + CO(2) + reduced ferredoxin + acetyl-CoA(4-) ⇌ CoA + oxidized ferredoxin + pyruvate in the intracellular. pyruvate:ferredoxin 2-oxidoreductase (CoA-acetylating) (EC 1.2.7.-, 1.2.7.1), encoded by PPA0989 or PPA1227 or PPA1721 or PPA2092 or PPA2093 or PPA2094 or PPA0162 or MetaCyc_GHO9_1919_MONOMER.
- pyruvate + ATP + bicarbonate ⇌ H(+) + oxaloacetate + ADP + phosphate in the intracellular. Pyruvate:carbon-dioxide ligase (ADP-forming) (EC 6.4.1.1), encoded by PPA2008.
- H2O + acetyl-CoA(4-) + oxaloacetate ⇌ H(+) + CoA + citrate in the intracellular. acetyl-CoA:oxaloacetate C-acetyltransferase (thioester-hydrolysing) (EC 2.3.3.1, 2.3.3.3, 4.1.3.7), encoded by PPA1423 or PPA2272 or PPA1919 or MetaCyc_GHO9_1447_MONOMER or MetaCyc_GHO9_2283_MONOMER.
- H2O + cis-aconitate(3-) ⇌ citrate in the intracellular. citrate hydro-lyase (cis-aconitate-forming) (EC 4.2.1.3, 4.2.1.4), encoded by PPA1061 or MetaCyc_GHO9_1070_MONOMER.
- CoA + citrate + ATP ⇌ acetyl-CoA(4-) + oxaloacetate + ADP + phosphate in the intracellular. acetyl-CoA:oxaloacetate C-acetyltransferase [(pro-S)-carboxymethyl-forming, ADP-phosphorylating] (EC 2.3.3.8, 4.1.3.6), encoded by PPA1423 or PPA2272 or PPA1919.
- dihydrolipoylprotein + acetyl-CoA(4-) ⇌ CoA + [Dihydrolipoyllysine-residue acetyltransferase] S-acetyldihydrolipoyllysine in the intracellular. acetyl-CoA:enzyme N6-(dihydrolipoyl)lysine S-acetyltransferase (EC 2.3.1.12), encoded by PPA2092 or PPA0989 or PPA1227 or PPA1721 or PPA2093 or PPA2094.
- H(+) + NADH(2-) + oxaloacetate ⇌ NAD(+) + (S)-malate in the intracellular. (S)-malate:NAD+ oxidoreductase (EC 1.1.1.299, 1.1.1.37, 1.1.1.38), encoded by PPA1740 or MetaCyc_GHO9_1758_MONOMER.
- H2O + fumarate(2-) ⇌ (S)-malate in the intracellular. (S)-malate hydro-lyase (fumarate-forming) (EC 4.2.1.2), encoded by PPA2292 or MetaCyc_GHO9_2303_MONOMER.
- H(+) + NADH(2-) + Enzyme N6-(lipoyl)lysine ⇌ dihydrolipoylprotein + NAD(+) in the intracellular. enzyme N6-(dihydrolipoyl)lysine:NAD+ oxidoreductase (EC 1.8.1.4), encoded by PPA1227 or PPA1721 or PPA0693 or PPA1261 or PPA1904 or PPA1905 or PPA0989 or PPA2092 or PPA2093 or PPA2094.
- dihydrolipoylprotein + succinyl-CoA(5-) ⇌ CoA + [Dihydrolipoyllysine-residue succinyltransferase] S-succinyldihydrolipoyllysine in the intracellular. succinyl-CoA:enzyme N6-(dihydrolipoyl)lysine S-succinyltransferase (EC 2.3.1.61), encoded by PPA0693 or PPA1227 or PPA1261 or PPA1721 or PPA1904 or PPA1905.
- NAD(+) + isocitrate(3-) ⇌ NADH(2-) + CO(2) + 2-oxoglutarate in the intracellular. Isocitrate:NAD+ oxidoreductase (decarboxylating) (EC 1.1.1.286, 1.1.1.41), encoded by PPA1738.
- CO(2) + ADP + phosphoenolpyruvate ⇌ ATP + oxaloacetate in the intracellular. ATP:oxaloacetate carboxy-lyase (transphosphorylating;phosphoenolpyruvate-forming) (EC 4.1.1.49), no gene assigned.
- H(+) + oxalatosuccinate(3-) + NADPH ⇌ NADP(+) + isocitrate(3-) in the intracellular. Isocitrate:NADP+ oxidoreductase (EC 1.1.1.42), encoded by PPA1738.
- H2O + cis-aconitate(3-) ⇌ isocitrate(3-) in the intracellular. isocitrate hydro-lyase (cis-aconitate-forming) (EC 4.2.1.3), encoded by PPA1061.
- ADP + phosphate + succinyl-CoA(5-) ⇌ CoA + succinate(2-) + ATP in the intracellular. Succinate:CoA ligase (ADP-forming) (EC 6.2.1.4, 6.2.1.5), encoded by PPA1754 or PPA1755.
- H(+) + CoA + succinate(2-) + GTP ⇌ GDP(2-) + phosphate + succinyl-CoA(5-) in the intracellular. Succinate:CoA ligase (GDP-forming) (EC 6.2.1.4), encoded by PPA1754 or PPA1755.
- H(+) + phosphate + IDP + succinyl-CoA(5-) ⇌ CoA + succinate(2-) + ITP(3-) in the intracellular. Succinate:CoA ligase (IDP-forming) (EC 6.2.1.4), encoded by PPA1754 or PPA1755.
- succinate(2-) + Ubiquinone ⇌ Ubiquinol + fumarate(2-) in the intracellular. Succinate:ubiquinone oxidoreductase (EC 1.3.5.1), encoded by PPA0950 or PPA0951 or PPA0952 or PPA1437 or PPA1438 or PPA1439.